Beta-alanine metabolism in Bacteroides fragilis HMW 610
Subsystem of AGORA2 Bacteroides fragilis HMW 610, a genome-scale metabolic model of Bacteroides fragilis HMW 610, version 2.01. It holds 9 reactions and 15 genes.

- Alanopine + H2O + NAD+ ⇌ L-alanine + H+ + NADH + Pyruvate in the cytosol. 2,2-iminodipropanoate:NAD+ oxidoreductase (L-alanine-forming), encoded by WP_005783089.1.
- beta-Alanopine + H2O + NAD+ ⇌ beta-alanine + H+ + NADH + Pyruvate in the cytosol. N-(D-1-carboxyethyl)-beta-alanine:NAD+ oxidoreductase(beta-alanine-forming), encoded by WP_005807847.1 or HMPREF1203_RS13260.
- H2O + N-Acetyl-beta-alanine ⇌ Acetate + beta-alanine in the cytosol. N-Acetyl-beta-alanine amidohydrolase, encoded by HMPREF1203_RS17800 or WP_005780176.1 or HMPREF1203_RS16180 or WP_005779792.1.
- 4-Aminobutanal + H2O + NAD+ → 4-Aminobutanoate + 2 H+ + NADH in the cytosol. Aminobutyraldehyde Dehydrogenase (EC 1.2.1.-, 1.2.1.19, 1.2.1.3), encoded by HMPREF1203_RS02670 or (WP_005779051.1 or HMPREF1203_RS02685).
- 4-Aminobutanal + H2O + NADP+ ⇌ 4-Aminobutanoate + 2 H+ + NADPH in the cytosol. 4-Aminobutyraldehyde:nad[c]+ oxidoreductase (EC 1.2.1.3), encoded by HMPREF1203_RS02670.
- L-glutamate + 3-oxopropanoate → 2-Oxoglutarate + beta-alanine in the cytosol. 3-Aminopropanoate:2-oxoglutarate aminotransferase, irreversible (EC 2.6.1.19, 2.6.1.55), encoded by WP_005806515.1 or WP_005810363.1.
- L-aspartate + H+ → beta-alanine + CO2 in the cytosol. Aspartate 1-Decarboxylase (EC 4.1.1.11, 4.1.1.15), encoded by 1073386.3.3100.peg.
- beta-Alanyl-CoA ⇌ H+ + Ammonium + acryloyl-CoA(4-) in the cytosol. beta-Alanyl-CoA cmmonia-lyase, encoded by HMPREF1203_RS05880 or WP_005810765.1.
- beta-Aminopropion aldehyde + H2O + NAD+ → beta-alanine + 2 H+ + NADH in the cytosol. Beta-Aminopropion Aldehyde:NAD+ Oxidoreductase, encoded by HMPREF1203_RS02670.